model with BCC7051 biomass (nachonase/corOryzae), a genome-scale metabolic model of an organism or community that the file does not name: subsystems with one or two reactions

Melanin biosynthesis
- o2 + l-tyrosine => l-dopaquinone + h2o in the cytosol. Tyrosinase (EC 1.14.18.1), encoded by OAory_01021400 or OAory_01026170 or OAory_01036840 or OAory_01042150 or OAory_01067700 or OAory_01077770 or OAory_01086070 or OAory_01105320. Included by getModelFromHomology
- l-tyrosine + o2 => h2o + l-dopaquinone in the extracellular. Tyrosinase (EC 1.14.18.1), encoded by OAory_01021400 or OAory_01036840 or OAory_01077770 or OAory_01086070 or OAory_01105320 or OAory_01107480 or OAory_01112970. Included by getModelFromHomology

Dioxin degradation
- nadh + salicylate => catechol + co2 + h2o + nad(+) in the cytosol. salicylate,NADH:oxygen oxidoreductase (1-hydroxylating, decarboxylating), encoded by OAory_01028770 or OAory_01043690 or OAory_01044940 or OAory_01086220. Included by getModelFromHomology

Caprolactam degradation
- nadph + cyclohexanone => h2o + nadp(+) + epsilon-caprolactone in the cytosol. Cyclohexanone,NADPH:oxygen oxidoreductase (6-hydroxylating 1,2-lactonizing), encoded by OAory_01090110 or OAory_01093530. Included by getModelFromHomology

Isoquinoline alkaloid biosynthesis
- nadh + tyramine => dopamine + h2o + nad(+) in the cytosol. Monophenol,L-dopa:oxygen oxidoreductase, encoded by OAory_01067700. Included by getModelFromHomology

Arachidonic acid metabolism
- h2o + leukotriene a4 => leukotriene b4 in the cytosol. (7E,9E,11Z,14Z)-(5S,6S)-5,6-Epoxyicosa-7,9,11,14-tetraenoate hydrolase, encoded by OAory_01095050. Included by getModelFromHomology

Primary bile acid biosynthesis
- propionyl-coa + choloyl-coa => 3alpha,7alpha,12alpha-trihydroxy-5beta-24-oxocholestanoyl-coa + CoA in the cytosol. 3alpha,7alpha,12alpha-trihydroxy-5beta-cholanoyl-CoA:propanoyl-CoA C-acyltransferase;, encoded by OAory_01030600 or OAory_01054550. Included by getModelFromHomology

Chlorocyclohexane and chlorobenzene degradation
- h2o + cis-4-carboxymethylenebut-2-en-4-olide => 2-maleylacetate in the cytosol. 4-Carboxymethylenebut-2-en-4-olide lactonohydrolase, encoded by OAory_01046990 or OAory_01080910 or OAory_01113040. Included by getModelFromHomology
- h2o + chloroacetic acid => glycolate + hydrochloric acid in the cytosol. Chloroacetic acid halidohydrolase, encoded by OAory_01094860. Included by getModelFromHomology

Selenocompound metabolism
- atp + selenate => adenylylselenate + diphosphate in the cytosol. ATP:selenate adenylyltransferase, encoded by OAory_01099160. Included by getModelFromHomology

Chloroalkane and chloroalkene degradation
- h2o + chloroacetic acid => glycolate + hydrochloric acid in the cytosol. Chloroacetic acid halidohydrolase, encoded by OAory_01094860. Included by getModelFromHomology

Lipoic acid metabolism
- 2 s-adenosyl-l-methionine + 2 sulfur donor + protein n6-(octanoyl)lysine => 2 5'-deoxyadenosine + 2 l-methionine + protein n6-(lipoyl)lysine in the cytosol. protein N6-(octanoyl)lysine:sulfur sulfurtransferase, encoded by OAory_01099200. Included by getModelFromHomology

Carotenoid biosynthesis
- torulene => 4'-apo-beta,psi-caroten-4'-al + 3-methyl-2-butenal in the cytosol. torulene:oxygen 4',5'-oxidoreductase (bond-cleaving), encoded by OAory_01028690 or OAory_01105490. Included by getModelFromHomology

Drug metabolism
- 5-fluorouridine monophosphate + atp => adp + 5-fluorouridine diphosphate in the cytosol. ATP:5-fluorouridine-monophosphate phosphotransferase, encoded by OAory_01031450. Included by getModelFromHomology
- h2o + carboxylic ester => carboxylate + alcohol in the cytosol. Carboxylesterase, encoded by OAory_01093540 or OAory_01112420. Included by getModelFromHomology

Ascorbate and aldarate metabolism
- l-galactose + nad(+) => l-galactono-1,4-lactone + nadh in the cytosol. L-galactose 1-dehydrogenase, encoded by OAory_01012960. Included by getModelFromHomology
- monodehydroascorbate + 2 glutathione => l-ascorbate + oxidized glutathione in the cytosol. Glutathione dehydrogenase (ascorbate), encoded by OAory_01075070 or OAory_01094850. Included by getModelFromHomology

Biosynthesis of siderophore group nonribosomal peptides
- nad(+) + (2s,3s)-2,3-dihydro-2,3-dihydroxybenzoate => 2,3-dihydroxybenzoate + nadh in the cytosol. 2,3-dihydro-2,3-dihydroxybenzoate dehydrogenase, encoded by OAory_01067070. Included by getModelFromHomology

Carnitine shuttle
- carnitine [mitochondria] + o-acetylcarnitine [cytosol] => carnitine [cytosol] + o-acetylcarnitine [mitochondria]. Carnitine carrier, encoded by OAory_01046950. Included by getModelFromHomology
- palmitoyl-coa + carnitine => CoA + palmitoyl-carnitine in the cytosol. Carnitine O-palmitoyltransferase, encoded by OAory_01034730. Included by getModelFromHomology

Cholic acid Biosynthesis
- (2s)-2-methylacyl-coa => (2r)-2-methylacyl-coa in the cytosol. Alpha-methylacyl-CoA racemase, encoded by OAory_01082010. Included by getModelFromHomology

Ether lipid metabolism
- acetyl-coa + 1-alkyl-sn-glycero-3-phosphocholine => CoA + 2-acetyl-1-alkyl-sn-glycero-3-phosphocholine in the cytosol. 1-acylglycerophosphocholine O-acyltransferase, encoded by OAory_01014740. Included by getModelFromHomology

Metabolism of xenobiotics by cytochrome P450
- h2o + cis-stilbene oxide => (+)-(1r,2r)-1,2-diphenylethane-1,2-diol in the cytosol. Epoxide hydrolase, encoded by OAory_01086630. Included by getModelFromHomology

Phenylpropanoid biosynthesis
- coniferyl alcohol => guaiacyl lignin in the cytosol. Catalase peroxidase, encoded by OAory_01043470. Included by getModelFromHomology

Phosphonate and phosphinate metabolism
- 1-carboxyvinyl carboxyphosphonate => co2 + 3-(hydrohydroxyphosphoryl)pyruvate in the cytosol. Carboxyvinyl-carboxyphosphonate phosphorylmutase, encoded by OAory_01001340 or OAory_01017010. Included by getModelFromHomology

Thiamine Metabolism
- 4-amino-5-hydroxymethyl-2-methylpyrimidine + atp => 4-amino-2-methyl-5-phosphomethylpyrimidine + adp in the cytosol. Hydroxymethylpyrimidine kinase, encoded by OAory_01092000. Included by getModelFromHomology

L-Arabinose/Arabitol and D-Xylose/D,L-Xylulose/Xylitol metabolism
- nad(+) + d-arabinitol <=> nadh + d-xylulose in the cytosol. D-arabinitol 4-dehydrogenase (EC 1.1.1.11), encoded by OAory_01004770 or OAory_01025460 or OAory_01048930 or OAory_01102070. Included by getModelFromHomology

Galactonic acid/Galactonate metabolism
- d-galactose + nad(+) => nadh + d-galactono-1,4-lactone in the cytosol. Galactose 1-dehydrogenase (EC 1.1.1.48), encoded by OAory_01084590 or OAory_01099070. Included by getModelFromHomology

Disaccharide metabolism (Trehalose, Maltose, Lactose)
- alpha,alpha-trehalose <=> maltose in the cytosol. Trehalose synthase (EC 5.4.99.16), encoded by OAory_01047200. Included by getModelFromHomology

Cysteine metabolism
- adenosine 3',5'-bisphosphate => amp + phosphate in the cytosol. 3(2,5)-bisphosphate nucleotidase (EC 3.1.3.7), encoded by OAory_01022430 or OAory_01094710 or OAory_01109750. Included by getModelFromHomology
- 2 l-cysteine + o2 <=> l-cystine + 2 h2o in the cytosol. Sulfhydryl oxidase (EC 1.8.3.2), encoded by OAory_01012380. Included by getModelFromHomology

Beta-alanine metabolism
- 5,6-dihydrouracil + h2o => n-carbamoyl-beta-alanine in the cytosol. Dihydropyrimidinase (EC 3.5.2.2), encoded by OAory_01037580 or OAory_01048890. Included by getModelFromHomology
- n-carbamoyl-beta-alanine => beta-alanine + co2 + nh3 in the cytosol. Beta-alanine synthase (EC 3.5.1.6), encoded by OAory_01004540 or OAory_01063330. Included by getModelFromHomology

Ergosterol esters metabolism
- h2o + sterol ester => 0.272 palmitate + 0.0304 stearate + ergosterol + 0.0051 hexadecenoate + 0.5573 linolenate + 0.1534 oleate + 0.0404 octadecatrienoic acid in the cytosol. Triglyceride lipase-cholesterol esterase (EC 3.1.1.13), encoded by OAory_01098030. Included by getModelFromHomology

Mevalonate pathway
- 2 acetyl-coa <=> CoA + acetoacetyl-coa in the peroxisome. Acetyl-CoA-acetyltransferase (EC 2.3.1.9), encoded by OAory_01044150 or OAory_01047130. Included by getModelFromHomology

Vitamin B6 Metabolism
- d-ribulose 5-phosphate + d-glyceraldehyde 3-phosphate => phosphate + pyridoxal 5'-phosphate in the cytosol. Pyridoxal 5-phosphate synthase (EC 4.-.-.-), encoded by OAory_01020390. Included by getModelFromHomology